Plasmodium cynomolgi strain B_GCF_000321355.1.seed (wupeng1998/PEAR): Valine, leucine and isoleucine degradation
Organism: Plasmodium cynomolgi strain B
9 reactions and 1 gene.
The model file names no subsystems; reactions are grouped by the subsystem or pathway that their identifiers have in BiGG, VMH, KEGG or MetaCyc, so a group may be only a fragment of its pathway.

reaction | equation | compartment | EC | gene rule | PMID
L-Isoleucine:2-oxoglutarate aminotransferase | L-Glutamate + 3MOP => 2-Oxoglutarate + L-Isoleucine | cytosol | 2.6.1.42 | - | -
L-Valine:2-oxoglutarate aminotransferase | L-Glutamate + 3-Methyl-2-oxobutanoate => 2-Oxoglutarate + L-Valine | cytosol | 2.6.1.42, 2.6.1.6 | - | -
L-Leucine:2-oxoglutarate aminotransferase | L-Glutamate + 4MOP => 2-Oxoglutarate + L-Leucine | cytosol | 2.6.1.42, 2.6.1.6, 2.6.1.67 | - | -
rxn07431 | Lipoamide + 2-Methyl-1-hydroxypropyl-TPP <=> TPP + S-(2-Methylpropionyl)-dihydrolipoamide | cytosol | 1.2.4.4 | XP_004222967.1 | -
rxn07434 | TPP + H+ + 3MOP => CO2 + 2-Methyl-1-hydroxybutyl-TPP | cytosol | 1.2.4.4 | XP_004222967.1 | -
rxn07435 | Lipoamide + 2-Methyl-1-hydroxybutyl-TPP <=> TPP + S-(2-Methylbutanoyl)-dihydrolipoamide-E | cytosol | 1.2.4.4 | XP_004222967.1 | -
rxn07433 | Lipoamide + 3-Methyl-1-hydroxybutyl-TPP <=> TPP + S-(3-Methylbutanoyl)-dihydrolipoamide-E | cytosol | 1.2.4.4 | XP_004222967.1 | -
rxn07430 | TPP + H+ + 3-Methyl-2-oxobutanoate => CO2 + 2-Methyl-1-hydroxypropyl-TPP | cytosol | 1.2.4.4 | XP_004222967.1 | -
rxn07432 | TPP + H+ + 4MOP => CO2 + 3-Methyl-1-hydroxybutyl-TPP | cytosol | 1.2.4.4 | XP_004222967.1 | -